Terpenoid backbone biosynthesis in [Eubacterium] sp. CAG:581 (metagenomic species pangenome msp_0529)
Subsystem of Gut microbiome atlas model msp_0529, a genome-scale metabolic model of [Eubacterium] sp. CAG:581 (metagenomic species pangenome msp_0529). It holds 16 reactions.
The model file names no subsystems; reactions are grouped by the subsystem or pathway that their identifiers have in BiGG, VMH, KEGG or MetaCyc, so a group may be only a fragment of its pathway.

1. (R)-Mevalonate:NAD+ oxidoreductase (CoA-acetylating) (rxn01500), EC 1.1.1.88
   2 NAD + CoA + Mevalonic acid ⇌ 2 NADH + 2 H+ + HMG-CoA  (cytosol)

2. ATP:(R)-5-phosphomevalonate phosphotransferase (rxn02322), EC 2.7.4.2
   ATP + 5-phosphomevalonate ⇌ ADP + 5-diphosphomevalonate  (cytosol)

3. ATP:(R)-5-diphosphomevalonate carboxy-lyase (dehydrating) (rxn00829), EC 4.1.1.33
   ATP + 5-diphosphomevalonate → ADP + Phosphate + CO2 + Isopentenyldiphosphate  (cytosol)

4. Isopentenyl-diphosphate delta3-delta2-isomerase (rxn00830), EC 5.3.3.2
   Isopentenyldiphosphate ⇌ DMAPP  (cytosol)

5. Dimethylallyl-diphosphate:isopentenyl-diphosphate (rxn01213), EC 2.5.1.1, 2.5.1.10, 2.5.1.29
   Isopentenyldiphosphate + DMAPP → PPi + Geranyldiphosphate  (cytosol)

6. Geranyl-diphosphate:isopentenyl-diphosphate geranyltrans-transferase (rxn01466), EC 2.5.1.1, 2.5.1.10, 2.5.1.29
   Isopentenyldiphosphate + Geranyldiphosphate → PPi + Farnesyldiphosphate  (cytosol)

7. trans,trans-Farnesyl-diphosphate:isopentenyl-diphosphate (rxn01486), EC 2.5.1.29
   Isopentenyldiphosphate + Farnesyldiphosphate → PPi + Geranylgeranyl diphosphate  (cytosol)

8. Hexaprenyl-pyrophosphate-synthase (rxn13477), EC 2.5.1.83
   3 Isopentenyldiphosphate + Farnesyldiphosphate → 3 PPi + all-trans-Hexaprenyl diphosphate  (cytosol)

9. di-trans,poly-cis-Decaprenyl-diphosphate:isopentenyl-diphosphate (rxn04308), EC 2.5.1.31
   7 Isopentenyldiphosphate + trans,trans,cis-Geranylgeranyl diphosphate → 7 PPi + Bactoprenyl diphosphate  (cytosol)

10. CTP: 2-C-Methyl-D-erythritol 4-phosphate cytidylyltransferase (rxn03907), EC 2.7.7.60
   CTP + 2-C-methyl-D-erythritol4-phosphate ⇌ PPi + 4--cytidine5-diphospho-2-C-methyl-D-erythritol  (cytosol)

11. ATP: 4-(Cytidine 5'-diphospho)-2-C-methyl-D-erythritol (rxn03908), EC 2.7.1.148
   ATP + 4--cytidine5-diphospho-2-C-methyl-D-erythritol ⇌ ADP + 2-phospho-4--cytidine5-diphospho-2-C-methyl-D-erythritol  (cytosol)

12. 2-Phospho-4-(cytidine 5'-diphospho)-2-C-methyl-D-erythritol (rxn03910), EC 4.6.1.12
   CMP + 2-C-methyl-D-erythritol2-4-cyclodiphosphate → 2-phospho-4--cytidine5-diphospho-2-C-methyl-D-erythritol  (cytosol)

13. 1-Deoxy-D-xylulose-5-phosphate isomeroreductase (rxn03958), EC 1.1.1.267
   NADP + 2-C-methyl-D-erythritol4-phosphate ⇌ NADPH + H+ + 1-deoxy-D-xylulose5-phosphate  (cytosol)

14. (E)-4-hydroxy-3-methylbut-2-en-1-yl-diphosphate:oxidized ferredoxinoxidoreductase (hydrating) (rxn14070), EC 1.17.7.1
   2-C-methyl-D-erythritol2-4-cyclodiphosphate + 2 Reducedferredoxin ⇌ H2O + 1-Hydroxy-2-methyl-2-butenyl 4-diphosphate + 2 Oxidizedferredoxin  (cytosol)

15. isopentenyl-diphosphate:NAD(P)+ oxidoreductase (rxn04113), EC 1.17.1.2
   NADPH + H+ + 1-Hydroxy-2-methyl-2-butenyl 4-diphosphate → H2O + NADP + Isopentenyldiphosphate  (cytosol)

16. 1-hydroxy-2-methyl-2-(E)-butenyl 4-diphosphate reductase (dmpp) (rxn08352), EC 1.17.1.2
   NADH + H+ + 1-Hydroxy-2-methyl-2-butenyl 4-diphosphate → H2O + NAD + DMAPP  (cytosol)